Btheta (Unsaif/metabolic_modelling_advancements): Membrane Lipid Metabolism
Organism: Bacteroides thetaiotaomicron
15 reactions and 9 genes.
The model file names no subsystems; reactions are grouped by the subsystem or pathway that their identifiers have in BiGG, VMH, KEGG or MetaCyc, so a group may be only a fragment of its pathway.

- 3-Oxododecanoyl-CoA + CoA → Acetyl-CoA + Decanoyl-CoA (n-C10:0CoA) in the cytosol. Acetyl-CoA C-acyltransferase (decanoyl-CoA) (r) (EC 2.3.1.9), no gene assigned.
- Acetyl-CoA + ATP + Bicarbonate → ADP + H+ + Malonyl-CoA + Phosphate in the cytosol. Acetyl-CoA carboxylase (EC 6.4.1.2), encoded by NP_810361.1 and NP_810363.1.
- Acyl carrier protein + Malonyl-CoA ⇌ CoA + Malonyl-[acyl-carrier protein] in the cytosol. Malonyl-CoA-ACP transacylase (EC 2.3.1.86), encoded by NP_809702.1.
- Acetyl-ACP + H+ + Malonyl-[acyl-carrier protein] → Acyl carrier protein + Acetoacetyl-ACP + CO2 in the cytosol. Beta-ketoacyl-ACP synthase (EC 2.3.1.86), encoded by NP_809035.1 or NP_812270.1 or NP_812745.1 or (NP_809035.1 and NP_812270.1).
- Acyl carrier protein + Acetyl-CoA ⇌ Acetyl-ACP + CoA in the cytosol. Acetyl-CoA ACP transacylase (EC 2.3.1.86), encoded by NP_809035.1 or NP_812270.1 or NP_812745.1.
- Acetyl-CoA + H+ + Malonyl-[acyl-carrier protein] → Acetoacetyl-ACP + CO2 + CoA in the cytosol. Beta-ketoacyl-ACP synthase (2) (EC 2.3.1.180), encoded by NP_809035.1 or NP_812270.1 or NP_812745.1 or (NP_809035.1 and NP_812270.1).
- Dodecanoyl-ACP (n-C12:0ACP) + 2 H+ + Malonyl-[acyl-carrier protein] + NADPH → (R)-3-Hydroxytetradecanoyl-[acyl-carrier protein] + Acyl carrier protein + CO2 + NADP+ in the cytosol. 3-hydroxy-myristoyl-ACP synthesis, encoded by (NP_809043.1 and NP_812270.1) or (NP_809035.1 and NP_809043.1 and NP_812270.1) or (NP_809035.1 and NP_812270.1 and NP_812682.1).
- H+ + Malonyl-[acyl-carrier protein] → Acetyl-ACP + CO2 in the cytosol. Malonyl-ACP decarboxylase (EC 4.1.1.87), encoded by NP_809035.1 or NP_812270.1 or NP_812745.1.
- Decanoyl-CoA (n-C10:0CoA) + FAD ⇌ Trans-Dec-2-enoyl-CoA + FADH2 in the cytosol. Acyl-CoA dehydrogenase (decanoyl-CoA) (EC 1.3.99.3), encoded by NP_810719.1.
- Butanoyl-CoA + FAD ⇌ Crotonoyl-CoA + FADH2 in the cytosol. Acyl-CoA dehydrogenase (butanoyl-CoA) (EC 1.3.99.3), encoded by NP_810719.1.
- FAD + Hexanoyl-CoA (n-C6:0CoA) ⇌ FADH2 + Trans-Hex-2-enoyl-CoA in the cytosol. Acyl-CoA dehydrogenase (hexanoyl-CoA) (EC 1.3.99.3), encoded by NP_810719.1.
- FAD + Tetradecanoyl-CoA (n-C14:0CoA) ⇌ FADH2 + Trans-Tetradec-2-enoyl-CoA in the cytosol. Acyl-CoA dehydrogenase (tetradecanoyl-CoA) (EC 1.3.99.3), encoded by NP_810719.1.
- FAD + Palmitoyl-CoA (n-C16:0CoA) ⇌ FADH2 + Trans-Hexadec-2-enoyl-CoA in the cytosol. Acyl-CoA dehydrogenase (hexadecanoyl-CoA) (EC 1.3.99.3), encoded by NP_810719.1.
- Hexadecenoyl-CoA (n-C16:1CoA) ⇌ Trans-Hexadec-2-enoyl-CoA in the cytosol. 3-cis-2-trans-enoyl-CoA isomerase (EC 5.3.3.8), no gene assigned.
- FAD + Stearoyl-CoA (n-C18:0CoA) ⇌ FADH2 + Trans-Octadec-2-enoyl-CoA in the cytosol. Acyl-CoA dehydrogenase (octadecanoyl-CoA), encoded by NP_810719.1.

Genes: NP_810361.1, NP_810363.1, NP_810719.1, NP_809035.1, NP_812270.1, NP_812745.1, NP_809043.1, NP_812682.1, NP_809702.1